A KEGG organism pathway
Organism: Polystyrenella longa (Prokaryotes > Bacteria > Planctomycetota > Polystyrenella)
Genes are placed on KEGG's reference pathway by orthology. The organism may not use every step.
Only part of this genome's gene assignments is listed here. (part 4 of 7)

## Reaction sequence 49 (genes listed for only part of it)
Step 9: Enoylpimeloyl-[acp] methyl ester <=> Pimeloyl-[acyl-carrier protein] methyl ester. Enoylpimeloyl-[acp] methyl ester + NADPH + H+ <=> Pimeloyl-[acyl-carrier protein] methyl ester + NADP+ (R10122, EC 1.3.1.10). Catalysed by enoyl-[acyl-carrier protein] reductase I: fabI_1, fabI_2.
Step 10: Pimeloyl-[acyl-carrier protein] methyl ester <=> Pimeloyl-[acyl-carrier protein]. Reaction R09725.

## Reaction sequence 50 (genes listed for only part of it)
Step 1: L-Glutamyl-tRNA(Glu) <=> (S)-4-Amino-5-oxopentanoate. Reaction R04109 (hemA), as in step 1 of reaction sequence 7.
Step 2: (S)-4-Amino-5-oxopentanoate <=> 5-Aminolevulinate. Reaction R02272 (hemL_1, hemL_2, kat), as in step 2 of reaction sequence 7.
Step 3: 5-Aminolevulinate <=> Porphobilinogen. Reaction R00036 (hemB), as in step 3 of reaction sequence 7.
Step 4: Porphobilinogen <=> Hydroxymethylbilane. Reaction R00084 (hemC), as in step 4 of reaction sequence 7.
Step 5: Hydroxymethylbilane <=> Uroporphyrinogen III. Reaction R03165 (Pla110_45680, nasF), as in step 5 of reaction sequence 7.
Step 6: Uroporphyrinogen III <=> Precorrin 2. 2 S-Adenosyl-L-methionine + Uroporphyrinogen III <=> 2 S-Adenosyl-L-homocysteine + Precorrin 2 (R03194, EC 2.1.1.107). Catalysed by uroporphyrinogen III methyltransferase / synthase: nasF.
Step 7: Precorrin 2 <=> Sirohydrochlorin. Reaction R03947.
Step 8: Sirohydrochlorin <=> Siroheme. Siroheme + 2 H+ <=> Fe2+ + Sirohydrochlorin (R02864, EC 4.99.1.4). Catalysed by sirohydrochlorin ferrochelatase: cbiX (Pla110_40070).

## Reaction sequence 51
Step 1: Chorismate <=> Anthranilate. Chorismate + Ammonia <=> Anthranilate + Pyruvate + H2O (R00985, EC 4.1.3.27). Catalysed by anthranilate synthase component I: trpE (Pla110_44830). Alternatively: Chorismate + L-Glutamine <=> Anthranilate + Pyruvate + L-Glutamate (R00986, EC 4.1.3.27). Catalysed by anthranilate synthase component I: trpE.
Step 2: Anthranilate <=> N-(5-Phospho-D-ribosyl)anthranilate. N-(5-Phospho-D-ribosyl)anthranilate + Diphosphate <=> Anthranilate + 5-Phospho-alpha-D-ribose 1-diphosphate (R01073, EC 2.4.2.18). Catalysed by anthranilate phosphoribosyltransferase: trpD (Pla110_26080).
Step 3: N-(5-Phospho-D-ribosyl)anthranilate <=> 1-(2-Carboxyphenylamino)-1-deoxy-D-ribulose 5-phosphate (R03509, EC 5.3.1.24). Catalysed by phosphoribosylanthranilate isomerase: trpF (Pla110_45720).
Step 4: 1-(2-Carboxyphenylamino)-1-deoxy-D-ribulose 5-phosphate <=> Indoleglycerol phosphate. 1-(2-Carboxyphenylamino)-1-deoxy-D-ribulose 5-phosphate <=> Indoleglycerol phosphate + CO2 + H2O (R03508, EC 4.1.1.48). Catalysed by indole-3-glycerol phosphate synthase: trpC (Pla110_12330).
Step 5: Indoleglycerol phosphate <=> L-Tryptophan. L-Serine + Indoleglycerol phosphate <=> L-Tryptophan + D-Glyceraldehyde 3-phosphate + H2O (R02722, EC 4.2.1.20). Catalysed by tryptophan synthase alpha chain: trpA (Pla110_35320); tryptophan synthase beta chain: trpB (Pla110_35310).

## Reaction sequence 52
Step 1: L-Glutamine <=> Carbamoyl phosphate. Reaction R00575 (carB, carA), as in step 2 of reaction sequence 12.
Step 2: Carbamoyl phosphate <=> N-Carbamoyl-L-aspartate. Carbamoyl phosphate + L-Aspartate <=> Orthophosphate + N-Carbamoyl-L-aspartate (R01397, EC 2.1.3.2). Catalysed by aspartate carbamoyltransferase catalytic subunit: pyrB (Pla110_31100).
Step 3: N-Carbamoyl-L-aspartate <=> (S)-Dihydroorotate. (S)-Dihydroorotate + H2O <=> N-Carbamoyl-L-aspartate (R01993, EC 3.5.2.3). Catalysed by dihydroorotase: pyrC_1 (Pla110_31090), pyrC_2 (Pla110_31650).
Step 4: (S)-Dihydroorotate <=> Orotate. (S)-Dihydroorotate + NAD+ <=> Orotate + H+ + NADH (R01869, EC 1.3.1.14). Catalysed by dihydroorotate dehydrogenase electron transfer subunit: pyrK (Pla110_21530); dihydroorotate dehydrogenase (NAD+) catalytic subunit: pyrD_1 (Pla110_22860), pyrD_2 (Pla110_26720).
Step 5: Orotate + 5-Phospho-alpha-D-ribose 1-diphosphate <=> Orotidine 5'-phosphate. Orotidine 5'-phosphate + Diphosphate <=> Orotate + 5-Phospho-alpha-D-ribose 1-diphosphate (R01870, EC 2.4.2.10). Catalysed by orotate phosphoribosyltransferase: pyrE (Pla110_00370).
Step 6: Orotidine 5'-phosphate <=> UMP. Orotidine 5'-phosphate <=> UMP + CO2 (R00965, EC 4.1.1.23). Catalysed by orotidine-5'-phosphate decarboxylase: Pla110_30920.

## Reaction sequence 53 (genes listed for only part of it)
Step 1: L-Aspartate <=> 4-Phospho-L-aspartate. Reaction R00480 (lysC), as in step 1 of reaction sequence 8.
Step 2: 4-Phospho-L-aspartate <=> L-Aspartate 4-semialdehyde. Reaction R02291 (asd), as in step 2 of reaction sequence 8.
Step 3: L-Aspartate 4-semialdehyde <=> L-Homoserine. L-Homoserine + NAD+ <=> L-Aspartate 4-semialdehyde + NADH + H+ (R01773, EC 1.1.1.3). Catalysed by homoserine dehydrogenase: hom (Pla110_04290). Alternatively: L-Homoserine + NADP+ <=> L-Aspartate 4-semialdehyde + NADPH + H+ (R01775, EC 1.1.1.3). Catalysed by homoserine dehydrogenase: hom.
Step 4: L-Homoserine <=> O-Succinyl-L-homoserine. Succinyl-CoA + L-Homoserine <=> CoA + O-Succinyl-L-homoserine (R01777, EC 2.3.1.46). Catalysed by homoserine O-acetyltransferase/O-succinyltransferase: metX (Pla110_27570).
Step 5: O-Succinyl-L-homoserine <=> L-Cystathionine. Reaction R03260.
Step 6: From the product of step 3: L-Homoserine <=> O-Phospho-L-homoserine. Reaction R01771.
Step 7: O-Phospho-L-homoserine <=> L-Cystathionine. Reaction R13363.
Step 8: L-Cystathionine <=> L-Homocysteine. Reaction R01286.
Step 9: L-Homocysteine <=> L-Methionine. 5-Methyltetrahydrofolate + L-Homocysteine <=> Tetrahydrofolate + L-Methionine (R00946, EC 2.1.1.13). Catalysed by 5-methyltetrahydrofolate--homocysteine methyltransferase: metH (Pla110_06300).

## Reaction sequence 54 (genes listed for only part of it)
Step 1: Glycine <=> L-Serine. 5,10-Methylenetetrahydrofolate + Glycine + H2O <=> Tetrahydrofolate + L-Serine (R00945, EC 2.1.2.1). Catalysed by glycine hydroxymethyltransferase: glyA (Pla110_14510).
Step 2: L-Serine <=> Hydroxypyruvate. L-Serine + Glyoxylate <=> Hydroxypyruvate + Glycine (R00588, EC 2.6.1.45). Catalysed by alanine-glyoxylate transaminase / serine-glyoxylate transaminase / serine-pyruvate transaminase: pucG (Pla110_38570).
Step 3: Hydroxypyruvate <=> D-Glycerate. Reaction R01388.
Step 4: D-Glycerate <=> 2-Phospho-D-glycerate. D-Glycerate + ATP <=> 2-Phospho-D-glycerate + ADP (R08572, EC 2.7.1.165). Catalysed by glycerate 2-kinase: ttuD (Pla110_12860).
Step 5: 2-Phospho-D-glycerate <=> Phosphoenolpyruvate. Reaction R00658 (eno), as in step 9 of reaction sequence 6.
Step 6: Phosphoenolpyruvate <=> Oxaloacetate. Reaction R00345.
Step 7: Oxaloacetate <=> (S)-Malate. Reaction R00342 (mdh_1), as in step 10 of reaction sequence 5.
Step 8: (S)-Malate <=> L-Malyl-CoA. Reaction R01256.
Step 9: L-Malyl-CoA <=> Glyoxylate. Reaction R00473.
Step 10: Glyoxylate <=> Glycine. Reaction R00588 (pucG), as in step 2 of reaction sequence 54.

## Reaction sequence 55 (genes listed for only part of it)
Step 1: UDP <=> dUDP. Reaction R02018 (nrdJ), as in step 7 of reaction sequence 47.
Step 2: dUDP <=> dUTP. Reaction R02331 (ndk), as in step 8 of reaction sequence 47.
Step 3: dUTP <=> dUMP. Reaction R02100.
Step 4: dUMP <=> dTMP. 5,10-Methylenetetrahydrofolate + dUMP + NADPH + H+ <=> Tetrahydrofolate + dTMP + NADP+ (R06613, EC 2.1.1.148). Catalysed by thymidylate synthase (FAD): thyX (Pla110_00930).
Step 5: dTMP <=> dTDP. ATP + dTMP <=> ADP + dTDP (R02094, EC 2.7.4.9). Catalysed by dTMP kinase: tmk (Pla110_11660).
Step 6: dTDP <=> dTTP. ATP + dTDP <=> ADP + dTTP (R02093, EC 2.7.4.6). Catalysed by nucleoside-diphosphate kinase: ndk.

## Reaction sequence 56 (genes listed for only part of it)
Step 1: Chorismate <=> 3-[(1-Carboxyvinyl)oxy]benzoate. Chorismate <=> 3-[(1-Carboxyvinyl)oxy]benzoate + H2O (R10666, EC 4.2.1.151). Catalysed by chorismate dehydratase: mqnA (Pla110_04280).
Step 2: 3-[(1-Carboxyvinyl)oxy]benzoate <=> 6-Amino-6-deoxyfutalosine. S-Adenosyl-L-methionine + 3-[(1-Carboxyvinyl)oxy]benzoate + H2O <=> 6-Amino-6-deoxyfutalosine + L-Methionine + HCO3- (R10667, EC 2.5.1.120). Catalysed by aminodeoxyfutalosine synthase: mqnE_2 (Pla110_38330).
Step 3: 6-Amino-6-deoxyfutalosine <=> Futalosine. 6-Amino-6-deoxyfutalosine + H2O <=> Futalosine + Ammonia (R10695, EC 3.5.4.40). Catalysed by aminodeoxyfutalosine deaminase: Pla110_04240.
Step 4: Futalosine <=> Dehypoxanthine futalosine. Reaction R08587.
Step 5: Dehypoxanthine futalosine <=> Cyclic dehypoxanthine futalosine. Dehypoxanthine futalosine + S-Adenosyl-L-methionine <=> Cyclic dehypoxanthine futalosine + 5'-Deoxyadenosine + L-Methionine (R08588, EC 1.21.98.1). Catalysed by cyclic dehypoxanthinyl futalosine synthase: mqnE_1 (Pla110_04270).
Step 6: Cyclic dehypoxanthine futalosine <=> 1,4-Dihydroxy-6-naphthoate. Cyclic dehypoxanthine futalosine <=> 1,4-Dihydroxy-6-naphthoate + Glycerone (R08589, EC 4.1.99.29). Catalysed by 5,8-dihydroxy-2-naphthoate synthase: mqnD (Pla110_37270).

## Reaction sequence 57 (genes listed for only part of it)
Step 1: Sulfur-carrier protein <=> Adenylyl-[sulfur-carrier protein]. Reaction R07459.
Step 2: Adenylyl-[sulfur-carrier protein] <=> Thiocarboxy-[sulfur-carrier protein]. Reaction R07461.
Step 3: New starting compound: Glycine <=> Iminoglycine. Glycine + Oxygen <=> Iminoglycine + Hydrogen peroxide (R07463, EC 1.4.3.19). Catalysed by glycine oxidase: hcnC (Pla110_14540), Pla110_20780.
Step 4: 1-Deoxy-D-xylulose 5-phosphate + Iminoglycine + Thiocarboxy-[sulfur-carrier protein] <=> 2-[(2R,5Z)-2-Carboxy-4-methylthiazol-5(2H)-ylidene]ethyl phosphate. 1-Deoxy-D-xylulose 5-phosphate + Iminoglycine + Thiocarboxy-[sulfur-carrier protein] <=> 2-[(2R,5Z)-2-Carboxy-4-methylthiazol-5(2H)-ylidene]ethyl phosphate + Sulfur-carrier protein + 2 H2O (R10247, EC 2.8.1.10). Catalysed by thiazole synthase: thiG (Pla110_28800).
Step 5: 2-[(2R,5Z)-2-Carboxy-4-methylthiazol-5(2H)-ylidene]ethyl phosphate <=> 2-(2-Carboxy-4-methylthiazol-5-yl)ethyl phosphate. Reaction R09977.
Step 6: New starting compound: Aminoimidazole ribotide <=> 4-Amino-2-methyl-5-(phosphooxymethyl)pyrimidine. Aminoimidazole ribotide + S-Adenosyl-L-methionine <=> 4-Amino-2-methyl-5-(phosphooxymethyl)pyrimidine + 5'-Deoxyadenosine + L-Methionine + Formate + CO (R03472, EC 4.1.99.17). Catalysed by phosphomethylpyrimidine synthase: thiC (Pla110_46360).
Step 7: 4-Amino-2-methyl-5-(phosphooxymethyl)pyrimidine <=> 4-Amino-5-hydroxymethyl-2-methylpyrimidine diphosphate. Reaction R04509.
Step 8: 4-Amino-5-hydroxymethyl-2-methylpyrimidine diphosphate + 2-(2-Carboxy-4-methylthiazol-5-yl)ethyl phosphate <=> Thiamin monophosphate. 4-Amino-5-hydroxymethyl-2-methylpyrimidine diphosphate + 2-(2-Carboxy-4-methylthiazol-5-yl)ethyl phosphate <=> Thiamin monophosphate + Diphosphate + CO2 (R10712, EC 2.5.1.3). Catalysed by thiamine-phosphate pyrophosphorylase: thiE (Pla110_02000).
Step 9: Thiamin monophosphate <=> Thiamin diphosphate. ATP + Thiamin monophosphate <=> ADP + Thiamin diphosphate (R00617, EC 2.7.4.16). Catalysed by thiamine-monophosphate kinase: thiL (Pla110_41530).

## Reaction sequence 58 (genes listed for only part of it)
Step 1: Oxaloacetate + Propanoyl-CoA <=> 2-Methylcitrate. 2-Methylcitrate + CoA <=> Propanoyl-CoA + Oxaloacetate + H2O (R00931, EC 2.3.3.5). Catalysed by 2-methylcitrate synthase: citZ_1.
Step 2: 2-Methylcitrate <=> 2-Methyl-trans-aconitate. Reaction R11263.
Step 3: 2-Methyl-trans-aconitate <=> (Z)-But-2-ene-1,2,3-tricarboxylate. Reaction R11264.
Step 4: (Z)-But-2-ene-1,2,3-tricarboxylate <=> (2S,3R)-3-Hydroxybutane-1,2,3-tricarboxylate. (2S,3R)-3-Hydroxybutane-1,2,3-tricarboxylate <=> (Z)-But-2-ene-1,2,3-tricarboxylate + H2O (R04425, EC 4.2.1.99). Catalysed by aconitate hydratase A / 2-methylisocitrate dehydratase: acn.
Step 5: (2S,3R)-3-Hydroxybutane-1,2,3-tricarboxylate <=> Succinate. Reaction R00409.
Step 6: Succinate <=> Fumarate. Reaction R02164 (frdA, frdB, Pla110_16770), as in step 8 of reaction sequence 5.
Step 7: Fumarate <=> (S)-Malate. Reaction R01082 (fumC), as in step 9 of reaction sequence 5.
Step 8: (S)-Malate <=> Oxaloacetate. Reaction R00342 (mdh_1), as in step 10 of reaction sequence 5.

## Reaction sequence 59 (genes listed for only part of it)
Step 1: D-Glucuronate <=> D-Fructuronate (R01482, EC 5.3.1.12). Catalysed by glucuronate isomerase: Pla110_17160.
Step 2: D-Fructuronate <=> D-Mannonate. Reaction R02454.
Step 3: D-Mannonate <=> 2-Dehydro-3-deoxy-D-gluconate. D-Mannonate <=> 2-Dehydro-3-deoxy-D-gluconate + H2O (R05606, EC 4.2.1.8). Catalysed by mannonate dehydratase: uxuA (Pla110_06630).
Step 4: 2-Dehydro-3-deoxy-D-gluconate <=> 2-Dehydro-3-deoxy-6-phospho-D-gluconate. ATP + 2-Dehydro-3-deoxy-D-gluconate <=> ADP + 2-Dehydro-3-deoxy-6-phospho-D-gluconate (R01541, EC 2.7.1.45). Catalysed by 2-dehydro-3-deoxygluconokinase: kdgK_2 (Pla110_36790).
Step 5: 2-Dehydro-3-deoxy-6-phospho-D-gluconate <=> Pyruvate + D-Glyceraldehyde 3-phosphate. 2-Dehydro-3-deoxy-6-phospho-D-gluconate <=> D-Glyceraldehyde 3-phosphate + Pyruvate (R05605, EC 4.1.2.14). Catalysed by 2-dehydro-3-deoxyphosphogluconate aldolase / (4S)-4-hydroxy-2-oxoglutarate aldolase: kdgA (Pla110_33430).

## Reaction sequence 60 (genes listed for only part of it)
Step 1: L-Valine <=> 3-Methyl-2-oxobutanoic acid. Reaction R01214 (ilvE_1, ilvE_2), as in step 5 of reaction sequence 3.
Step 2: 3-Methyl-2-oxobutanoic acid <=> 2-Dehydropantoate. 5,10-Methylenetetrahydrofolate + 3-Methyl-2-oxobutanoic acid + H2O <=> Tetrahydrofolate + 2-Dehydropantoate (R01226, EC 2.1.2.11). Catalysed by 3-methyl-2-oxobutanoate hydroxymethyltransferase: panB (Pla110_34630).
Step 3: 2-Dehydropantoate <=> (R)-Pantoate. Reaction R02472.
Step 4: New starting compound: L-Aspartate <=> beta-Alanine. L-Aspartate <=> beta-Alanine + CO2 (R00489, EC 4.1.1.11). Catalysed by aspartate 1-decarboxylase: panD (Pla110_29980).
Step 5: (R)-Pantoate + beta-Alanine <=> Pantothenate. ATP + (R)-Pantoate + beta-Alanine <=> AMP + Diphosphate + Pantothenate (R02473, EC 6.3.2.1). Catalysed by pantoate--beta-alanine ligase: panC (Pla110_12540).

## Reaction sequence 61 (genes listed for only part of it)
Step 1: D-Glyceraldehyde 3-phosphate <=> (5-Formylfuran-3-yl)methyl phosphate. (5-Formylfuran-3-yl)methyl phosphate + Orthophosphate + 2 H2O <=> 2 D-Glyceraldehyde 3-phosphate (R10935, EC 4.2.3.153). Catalysed by (5-formylfuran-3-yl)methyl phosphate synthase: Pla110_23730.
Step 2: (5-Formylfuran-3-yl)methyl phosphate <=> [5-(Aminomethyl)furan-3-yl]methyl phosphate. Reaction R11038.
Step 3: [5-(Aminomethyl)furan-3-yl]methyl phosphate <=> [5-(Aminomethyl)furan-3-yl]methyl diphosphate. [5-(Aminomethyl)furan-3-yl]methyl phosphate + ATP <=> [5-(Aminomethyl)furan-3-yl]methyl diphosphate + ADP (R11039, EC 2.7.4.31). Catalysed by 5-(aminomethyl)-3-furanmethanol phosphate kinase: Pla110_35920.
Step 4: New starting compound: L-Tyrosine <=> Tyramine. Reaction R00736.
Step 5: Tyramine <=> gamma-Glutamyltyramine. ATP + Tyramine + L-Glutamate <=> ADP + Orthophosphate + gamma-Glutamyltyramine (R10902, EC 6.3.4.24). Catalysed by tyramine---L-glutamate ligase: Pla110_07530.
Step 6: [5-(Aminomethyl)furan-3-yl]methyl diphosphate + gamma-Glutamyltyramine <=> (4-{4-[2-(gamma-L-Glutamylamino)ethyl]phenoxymethyl}furan-2-yl)methanamine. [5-(Aminomethyl)furan-3-yl]methyl diphosphate + gamma-Glutamyltyramine <=> (4-{4-[2-(gamma-L-Glutamylamino)ethyl]phenoxymethyl}furan-2-yl)methanamine + Diphosphate (R11040, EC 2.5.1.131). Catalysed by (4-(4-[2-(gamma-L-glutamylamino)ethyl]phenoxymethyl)furan-2-yl)methanamine synthase: Pla110_00240.

## Reaction sequence 62
Step 1: Chorismate <=> Prephenate (R01715, EC 5.4.99.5). Catalysed by chorismate mutase: aroH (Pla110_15300); chorismate mutase / prephenate dehydratase: pheA (Pla110_15570).
Step 2: Prephenate <=> Phenylpyruvate. Prephenate <=> Phenylpyruvate + H2O + CO2 (R01373, EC 4.2.1.51). Catalysed by chorismate mutase / prephenate dehydratase: pheA.
Step 3: Phenylpyruvate <=> L-Phenylalanine. L-Phenylalanine + 2-Oxoglutarate <=> Phenylpyruvate + L-Glutamate (R00694, EC 2.6.1.1, 2.6.1.9). Catalysed by aspartate aminotransferase: Pla110_38310; histidinol-phosphate aminotransferase: hisC.

## Reaction sequence 63 (genes listed for only part of it)
Step 1: L-Glutamate <=> 4-Aminobutanoate. Reaction R00261.
Step 2: 4-Aminobutanoate <=> Succinate semialdehyde. 4-Aminobutanoate + 2-Oxoglutarate <=> Succinate semialdehyde + L-Glutamate (R01648, EC 2.6.1.19). Catalysed by 4-aminobutyrate aminotransferase / (S)-3-amino-2-methylpropionate transaminase / 5-aminovalerate transaminase: davT (Pla110_01940).
Step 3: Succinate semialdehyde <=> Succinate. Succinate semialdehyde + NAD+ + H2O <=> Succinate + NADH + H+ (R00713, EC 1.2.1.16). Catalysed by succinate-semialdehyde dehydrogenase / glutarate-semialdehyde dehydrogenase: sad (Pla110_28540). Alternatively: Succinate semialdehyde + NADP+ + H2O <=> Succinate + NADPH + H+ (R00714, EC 1.2.1.16, 1.2.1.79). Catalysed by succinate-semialdehyde dehydrogenase / glutarate-semialdehyde dehydrogenase: sad.

## Reaction sequence 64
Step 1: Dimethylallyl diphosphate + Isopentenyl diphosphate <=> Geranyl diphosphate. Dimethylallyl diphosphate + Isopentenyl diphosphate <=> Diphosphate + Geranyl diphosphate (R01658, EC 2.5.1.1). Catalysed by geranylgeranyl diphosphate synthase, type II: Pla110_20460.
Step 2: Geranyl diphosphate + Isopentenyl diphosphate <=> trans,trans-Farnesyl diphosphate. Geranyl diphosphate + Isopentenyl diphosphate <=> Diphosphate + trans,trans-Farnesyl diphosphate (R02003, EC 2.5.1.10). Catalysed by geranylgeranyl diphosphate synthase, type II: Pla110_20460.
Step 3: trans,trans-Farnesyl diphosphate + Isopentenyl diphosphate <=> Geranylgeranyl diphosphate. trans,trans-Farnesyl diphosphate + Isopentenyl diphosphate <=> Diphosphate + Geranylgeranyl diphosphate (R02061, EC 2.5.1.29). Catalysed by geranylgeranyl diphosphate synthase, type II: Pla110_20460.

## Reaction sequence 65 (genes listed for only part of it)
Step 1: D-Ribulose 5-phosphate <=> D-Arabinose 5-phosphate. D-Arabinose 5-phosphate <=> D-Ribulose 5-phosphate (R01530, EC 5.3.1.13). Catalysed by arabinose-5-phosphate isomerase: kdsD (Pla110_45120).
Step 2: D-Arabinose 5-phosphate <=> 3-Deoxy-D-manno-octulosonate 8-phosphate. 3-Deoxy-D-manno-octulosonate 8-phosphate + Orthophosphate <=> Phosphoenolpyruvate + D-Arabinose 5-phosphate + H2O (R03254, EC 2.5.1.55). Catalysed by 2-dehydro-3-deoxyphosphooctonate aldolase (KDO 8-P synthase): kdsA (Pla110_37090).
Step 3: 3-Deoxy-D-manno-octulosonate 8-phosphate <=> 3-Deoxy-D-manno-octulosonate. Reaction R03350.
Step 4: 3-Deoxy-D-manno-octulosonate <=> CMP-3-deoxy-D-manno-octulosonate. CTP + 3-Deoxy-D-manno-octulosonate <=> Diphosphate + CMP-3-deoxy-D-manno-octulosonate (R03351, EC 2.7.7.38). Catalysed by 3-deoxy-manno-octulosonate cytidylyltransferase (CMP-KDO synthetase): kdsB_1 (Pla110_29700), kdsB_2 (Pla110_42820).

## Reaction sequence 66 (genes listed for only part of it)
Step 1: Sedoheptulose 7-phosphate <=> D-glycero-beta-D-manno-Heptose 7-phosphate (R05645, EC 5.3.1.28). Catalysed by D-sedoheptulose 7-phosphate isomerase: gmhA1 (Pla110_24000).
Step 2: D-glycero-beta-D-manno-Heptose 7-phosphate <=> D-glycero-beta-D-manno-Heptose 1,7-bisphosphate. ATP + D-glycero-beta-D-manno-Heptose 7-phosphate <=> ADP + D-glycero-beta-D-manno-Heptose 1,7-bisphosphate (R05646, EC 2.7.1.167). Catalysed by D-beta-D-heptose 7-phosphate kinase / D-beta-D-heptose 1-phosphate adenosyltransferase: hldE (Pla110_29560).
Step 3: D-glycero-beta-D-manno-Heptose 1,7-bisphosphate <=> D-glycero-beta-D-manno-Heptose 1-phosphate. Reaction R05647.
Step 4: D-glycero-beta-D-manno-Heptose 1-phosphate <=> ADP-D-glycero-beta-D-manno-heptose. ATP + D-glycero-beta-D-manno-Heptose 1-phosphate <=> Diphosphate + ADP-D-glycero-beta-D-manno-heptose (R05644, EC 2.7.7.70). Catalysed by D-beta-D-heptose 7-phosphate kinase / D-beta-D-heptose 1-phosphate adenosyltransferase: hldE.
Step 5: ADP-D-glycero-beta-D-manno-heptose <=> ADP-L-glycero-beta-D-manno-heptose. Reaction R05176.

## Reaction sequence 67 (genes listed for only part of it)
Step 1: Tetrahydrofolate <=> 5,10-Methylenetetrahydrofolate. Reaction R00945 (glyA), as in step 1 of reaction sequence 54.
Step 2: 5,10-Methylenetetrahydrofolate <=> 5,10-Methenyltetrahydrofolate. 5,10-Methylenetetrahydrofolate + NADP+ <=> 5,10-Methenyltetrahydrofolate + NADPH (R01220, EC 1.5.1.5). Catalysed by methylenetetrahydrofolate/methylenetetrahydromethanopterin dehydrogenase (NADP+): mtdA (Pla110_21490); methylenetetrahydrofolate dehydrogenase (NADP+) / methenyltetrahydrofolate cyclohydrolase: folD (Pla110_39870).
Step 3: 5,10-Methenyltetrahydrofolate <=> 10-Formyltetrahydrofolate. 5,10-Methenyltetrahydrofolate + H2O <=> 10-Formyltetrahydrofolate + H+ (R01655, EC 3.5.4.9). Catalysed by methylenetetrahydrofolate dehydrogenase (NADP+) / methenyltetrahydrofolate cyclohydrolase: folD.
Step 4: 10-Formyltetrahydrofolate <=> Tetrahydrofolate. Reaction R00943.

## Reaction sequence 68 (genes listed for only part of it)
Step 1: Pyruvate <=> (R)-2-Methylmalate. Reaction R07399.
Step 2: (R)-2-Methylmalate <=> 2-Methylmaleate. (R)-2-Methylmalate <=> 2-Methylmaleate + H2O (R03896, EC 4.2.1.35). Catalysed by 3-isopropylmalate/(R)-2-methylmalate dehydratase large subunit: leuC; 3-isopropylmalate/(R)-2-methylmalate dehydratase small subunit: leuD.
Step 3: 2-Methylmaleate <=> D-erythro-3-Methylmalate. 2-Methylmaleate + H2O <=> D-erythro-3-Methylmalate (R03898, EC 4.2.1.35). Catalysed by 3-isopropylmalate/(R)-2-methylmalate dehydratase large subunit: leuC; 3-isopropylmalate/(R)-2-methylmalate dehydratase small subunit: leuD.
Step 4: D-erythro-3-Methylmalate <=> 2-Oxobutanoate. 2-Oxobutanoate + CO2 + NADH + H+ <=> D-erythro-3-Methylmalate + NAD+ (R00994, EC 1.1.1.85). Catalysed by 3-isopropylmalate dehydrogenase: leuB.

## Reaction sequence 69 (genes listed for only part of it)
Step 1: D-Galactose <=> alpha-D-Galactose (R10619, EC 5.1.3.3). Catalysed by aldose 1-epimerase: mro (Pla110_28980), galM (Pla110_40340).
Step 2: alpha-D-Galactose <=> alpha-D-Galactose 1-phosphate. Reaction R01092.
Step 3: alpha-D-Galactose 1-phosphate + UDP-glucose <=> UDP-alpha-D-galactose + D-Glucose 1-phosphate. UDP-glucose + alpha-D-Galactose 1-phosphate <=> D-Glucose 1-phosphate + UDP-alpha-D-galactose (R00955, EC 2.7.7.12). Catalysed by UDPglucose--hexose-1-phosphate uridylyltransferase: galT (Pla110_05550).
Step 4: UDP-alpha-D-galactose <=> UDP-glucose. UDP-glucose <=> UDP-alpha-D-galactose (R00291, EC 5.1.3.2). Catalysed by UDP-glucose 4-epimerase: Pla110_14680, galE_1 (Pla110_30700).

## Reaction sequence 70 (genes listed for only part of it)
Step 1: Betaine <=> N,N-Dimethylglycine. Reaction R13016.
Step 2: N,N-Dimethylglycine <=> Sarcosine. Reaction R01564 or R01565 or R13028.
Step 3: Sarcosine <=> Glycine. Sarcosine + H2O + Oxygen <=> Glycine + Formaldehyde + Hydrogen peroxide (R00610, EC 1.5.3.1). Catalysed by sarcosine oxidase: soxA (Pla110_20890).
Step 4: Glycine <=> L-Serine. Reaction R00945 (glyA), as in step 1 of reaction sequence 54.
Step 5: L-Serine <=> Pyruvate. L-Serine <=> Pyruvate + Ammonia (R00220, EC 4.3.1.19). Catalysed by threonine dehydratase: ilvA (Pla110_19830).

## Reaction sequence 71 (genes listed for only part of it)
Step 1: L-Methionine <=> S-Adenosyl-L-methionine. Orthophosphate + Diphosphate + S-Adenosyl-L-methionine <=> ATP + L-Methionine + H2O (R00177, EC 2.5.1.6). Catalysed by S-adenosylmethionine synthetase: metK (Pla110_19930).
Step 2: S-Adenosyl-L-methionine <=> S-Adenosyl-L-homocysteine. Reaction R04858.
Step 3: S-Adenosyl-L-homocysteine <=> L-Homocysteine. S-Adenosyl-L-homocysteine + H2O <=> Adenosine + L-Homocysteine (R00192, EC 3.13.2.1). Catalysed by adenosylhomocysteinase: Pla110_06280.
Step 4: L-Serine + L-Homocysteine <=> L-Cystathionine. Reaction R01290.

## Reaction sequence 72
Step 1: L-Glutamate <=> gamma-L-Glutamyl-L-cysteine. ATP + L-Glutamate + L-Cysteine <=> ADP + Orthophosphate + gamma-L-Glutamyl-L-cysteine (R00894, EC 6.3.2.2). Catalysed by glutamate---cysteine ligase / carboxylate-amine ligase: ybdK (Pla110_06940).
Step 2: gamma-L-Glutamyl-L-cysteine <=> Glutathione. ATP + gamma-L-Glutamyl-L-cysteine + Glycine <=> ADP + Orthophosphate + Glutathione (R00497, EC 6.3.2.3). Catalysed by glutathione synthase: gshB (Pla110_41130).

## Reaction sequence 73
Step 1: Starch <=> D-Glucose 1-phosphate. Starch + Orthophosphate <=> Amylose + D-Glucose 1-phosphate (R02111, EC 2.4.1.1). Catalysed by glycogen phosphorylase: malP (Pla110_08960); 4-alpha-glucanotransferase: amyA (Pla110_05570).
Step 2: D-Glucose 1-phosphate <=> D-Glucose 6-phosphate (R08639, EC 5.4.2.2). Catalysed by phosphoglucomutase: pgcA (Pla110_36310).

## Reaction sequence 74 (genes listed for only part of it)
Step 1: GMP <=> Guanosine. GMP + H2O <=> Guanosine + Orthophosphate (R01227, EC 3.1.3.5). Catalysed by 5'-nucleotidase: yutF (Pla110_07890); 5'/3'-nucleotidase: surE_1 (Pla110_30410), surE_2 (Pla110_33490).
Step 2: Guanosine <=> Guanine. Guanosine + Orthophosphate <=> Guanine + alpha-D-Ribose 1-phosphate (R02147, EC 2.4.2.1). Catalysed by purine-nucleoside phosphorylase: punA (Pla110_13880).
Step 3: Guanine <=> Xanthine. Reaction R01676.
Step 4: Xanthine <=> Urate. Reaction R02103 or R02107.

## Further reactions
* 3-Hydroxypropionyl-CoA <=> Propenoyl-CoA. 3-Hydroxypropionyl-CoA <=> Propenoyl-CoA + H2O (R03045, EC 4.2.1.17). Catalysed by 3-hydroxyacyl-CoA dehydrogenase / enoyl-CoA hydratase / 3-hydroxybutyryl-CoA epimerase / enoyl-CoA isomerase: fadB_1, fadB_2.
* 3-Oxo-OPC8-CoA <=> OPC6-CoA. OPC6-CoA + Acetyl-CoA <=> CoA + 3-Oxo-OPC8-CoA (R07891, EC 2.3.1.16). Catalysed by acetyl-CoA acyltransferase: fadA_1, fadA_2.
* 3-Oxo-OPC6-CoA <=> OPC4-CoA. OPC4-CoA + Acetyl-CoA <=> CoA + 3-Oxo-OPC6-CoA (R07895, EC 2.3.1.16). Catalysed by acetyl-CoA acyltransferase: fadA_1, fadA_2.
* 3-Oxo-OPC4-CoA <=> (+)-7-Isojasmonic acid CoA. (+)-7-Isojasmonic acid CoA + Acetyl-CoA <=> CoA + 3-Oxo-OPC4-CoA (R07899, EC 2.3.1.16). Catalysed by acetyl-CoA acyltransferase: fadA_1, fadA_2.
* 2-Oxoglutarate <=> L-Glutamate. L-Glutamate + NADP+ + H2O <=> 2-Oxoglutarate + Ammonia + NADPH + H+ (R00248, EC 1.4.1.13, 1.4.1.3). Catalysed by glutamate dehydrogenase (NAD(P)+): gdhA (Pla110_20520); glutamate synthase (NADPH) large chain: gltB_2 (Pla110_21200); glutamate synthase (NADPH) small chain: gltB_1 (Pla110_21190).
* D-Erythrose 4-phosphate + Glycerone phosphate <=> Sedoheptulose 1,7-bisphosphate. Sedoheptulose 1,7-bisphosphate <=> Glycerone phosphate + D-Erythrose 4-phosphate (R01829, EC 4.1.2.13). Catalysed by fructose-bisphosphate aldolase, class II: fba.
* S-Adenosyl-L-methionine <=> S-Adenosylmethioninamine. S-Adenosyl-L-methionine + H+ <=> S-Adenosylmethioninamine + CO2 (R00178, EC 4.1.1.50). Catalysed by S-adenosylmethionine decarboxylase: speH (Pla110_33280).
* 5'-Methylthioadenosine <=> 5-Methylthio-D-ribose. 5'-Methylthioadenosine + H2O <=> Adenine + 5-Methylthio-D-ribose (R01401, EC 3.2.2.9). Catalysed by adenosylhomocysteine nucleosidase: mtnN (Pla110_26650).
* S-Methyl-5-thio-D-ribose 1-phosphate <=> S-Methyl-5-thio-D-ribulose 1-phosphate (R04420, EC 5.3.1.23). Catalysed by methylthioribose-1-phosphate isomerase: mtnA (Pla110_31640).
* Geranylgeranyl diphosphate <=> Prephytoene diphosphate. 2 Geranylgeranyl diphosphate <=> Diphosphate + Prephytoene diphosphate (R02065, EC 2.5.1.32). Catalysed by 15-cis-phytoene synthase: crtB_1 (Pla110_10470).
* Prephytoene diphosphate <=> 15-cis-Phytoene. Prephytoene diphosphate <=> Diphosphate + 15-cis-Phytoene (R04218, EC 2.5.1.32). Catalysed by 15-cis-phytoene synthase: crtB_1.
* trans-Anhydromevalonate 5-phosphate <=> Isopentenyl phosphate. trans-Anhydromevalonate 5-phosphate <=> Isopentenyl phosphate + CO2 (R12895, EC 4.1.1.126). Catalysed by flavin prenyltransferase: Pla110_12670.
* 5-Aminopentanoate <=> 5-Oxopentanoate. 5-Aminopentanoate + 2-Oxoglutarate <=> 5-Oxopentanoate + L-Glutamate (R02274, EC 2.6.1.48). Catalysed by 4-aminobutyrate aminotransferase / (S)-3-amino-2-methylpropionate transaminase / 5-aminovalerate transaminase: davT.

This pathway is Metabolic pathways - Polystyrenella longa.
KEGG pathway plon01100
